AGORA 1.03 Afipia birgiae 34632: genome-scale metabolic model of Afipia birgiae 34632
AGORA reconstructs the metabolism of human gut microbes semi-automatically (Magnusdottir et al. 2017, PMID 27893703).

The model has 1482 reactions, 1257 metabolites and 1176 genes. Metabolites by compartment: cytosol 1113, extracellular space 144.

Subsystems (reactions, genes):
- Glycerophospholipid metabolism: 180, 21
- Transport, extracellular: 158, 194
- Exchange/demand reaction: 153, 111
- Fatty acid synthesis: 146, 77
- Nucleotide interconversion: 61, 46
- Valine, leucine, and isoleucine metabolism: 47, 57
- Cell wall biosynthesis: 35, 29
- Folate metabolism: 30, 21
- Lipopolysaccharide biosynthesis: 30, 13
- Arginine and proline metabolism: 29, 39
- Glycolysis/gluconeogenesis: 29, 38
- Citric acid cycle: 24, 31
- Methionine and cysteine metabolism: 23, 28
- Glyoxylate and dicarboxylate metabolism: 21, 33
- Ubiquinone and other terpenoid-quinone biosynthesis: 20, 16
- Glycine, serine, alanine, and threonine metabolism: 19, 33
- Histidine metabolism: 19, 33
- Pentose phosphate pathway: 19, 21
- Peptide metabolism: 18, 4
- Terpenoid backbone biosynthesis: 18, 15
- NAD metabolism: 17, 11
- Vitamin B6 metabolism: 15, 16
- Vitamin B12 metabolism: 15, 8
- Pyrimidine catabolism: 15, 11
- Pyruvate metabolism: 14, 25
- Tryptophan metabolism: 13, 18
- Phenylalanine metabolism: 13, 18
- Fructose and mannose metabolism: 13, 10
- Lysine metabolism: 12, 9
- CoA synthesis: 12, 15
- Butanoate metabolism: 12, 29
- Vitamin B2 metabolism: 12, 11
- Pyrimidine synthesis: 12, 16
- Tyrosine metabolism: 11, 12
- Aminosugar metabolism: 11, 19
- Purine synthesis: 11, 12
- Reactions with no subsystem: 11, 34
- Propanoate metabolism: 10, 36
- Alanine and aspartate metabolism: 10, 15
- Glutamate metabolism: 10, 15
- Pentose and glucuronate interconversions: 9, 11
- Fatty acid oxidation: 9, 18
- Thiamine metabolism: 9, 9
- Nitrogen metabolism: 9, 17
- Glutathione metabolism: 8, 18
- Urea cycle: 8, 10
- Biotin metabolism: 8, 12
- Heme synthesis: 8, 9
- Purine catabolism: 7, 9
- beta-Alanine metabolism: 6, 9
- Starch and sucrose metabolism: 6, 6
- Sulfur metabolism: 5, 11
- Oxidative phosphorylation: 5, 18
- Unassigned: 5, 7
- Benzoate degradation: 4, 6
- Aminobenzoate degradation: 4, 2
- Nucleotide salvage pathway: 4, 2
- Galactose metabolism: 4, 10
- Cholesterol metabolism: 4, 6
- Miscellaneous: 3, 6
- Naphthalene degradation: 3, 2
- Inositol phosphate metabolism: 3, 1
- Polycyclic aromatic hydrocarbon degradation: 2, 2
- Ascorbate and aldarate metabolism: 2, 2
- Methane metabolism: 2, 1
- Nucleotide sugar metabolism: 2, 2
- Tetrahydrobiopterin metabolism: 2, 3
- Squalene and cholesterol synthesis: 2, 2
- Bile acid synthesis: 2, 6
- ROS detoxification: 2, 5
- tRNA Charging: 1, 1
- Biosynthesis of siderophore group nonribosomal peptides: 1, 1
- Vitamin A metabolism: 1, 5
- Selenoamino acid metabolism: 1, 1
- Plant polysaccharide degradation: 1, 0
- Others: 1, 2
- CoA catabolism: 1, 1

Biomass reaction biomass439: 0.0030965 10-Formyltetrahydrofolate + 0.0030965 2-Demethylmenaquinone 8 + 0.0030965 5-Methyltetrahydrofolate + 0.0030965 acyl carrier protein + 0.025011 Peptidoglycan polymer (n subunits) + 0.0030965 Adenosylcobalamin + 0.42793 L-alanine + 0.0030965 S-Adenosyl-L-methionine + 0.2467 L-argininium(1+) + 0.20083 L-asparagine + 0.20083 L-aspartate(1-) + 40.1102 ATP + 0.0030965 calcium(2+) + 0.0030965 Chloride + 0.010648 cardiolipin (tetraoctadecanoyl, n-C18:0) + 0.010648 cardiolipin (14-methyl-hexadecanoyl, anteiso-C17) + 0.010648 cardiolipin (15-methyl-hexadecanoyl, iso-C17) + 0.0030965 Coenzyme A + 0.0030965 Co2+ + 0.025011 core oligosaccharide lipid A + 0.084104 CTP + 0.0030965 Cu2+ + 0.076146 L-cysteine + 0.012548 dATP + 0.01949 dCTP + 0.01949 dGTP + DNA replication + 0.012548 dTTP + 0.0030965 Flavin adenine dinucleotide oxidized + 0.0030965 Fe2+ + 0.0030965 Fe3+ + 0.21909 L-glutamine + 0.21909 L-glutamate(1-) + 0.50987 Glycine + 0.0030965 Reduced glutathione + 0.13541 GTP + 35.5403 Water + 0.079264 L-histidine + 0.2418 L-isoleucine + 0.0030965 potassium + 0.37539 L-leucine + 0.28544 L-lysinium(1+) + 0.1278 L-methionine + 0.0030965 magnesium + 0.0030965 Mn2+ + 0.0030965 Menaquinone 8 + 0.0030965 Nicotinamide adenine dinucleotide + 0.0030965 Nicotinamide adenine dinucleotide phosphate + 0.010648 phosphatidylethanolamine (dioctadecanoyl, n-C18:0) + 0.010648 Phosphatidylethanolamine (14-methyl-hexadecanoyl, anteiso-C17) + 0.010648 Phosphatidylethanolamine (15-methyl-hexadecanoyl, iso-C17) + 0.010648 Phosphatidylglycerol (dioctadecanoyl, n-C18:0) + 0.010648 Phosphatidylglycerol (14-methyl-hexadecanoyl, anteiso-C17) + 0.010648 Phosphatidylglycerol (15-methyl-hexadecanoyl, iso-C17) + 0.15452 L-phenylalanine + 0.0030965 Protoheme + 0.18435 L-proline + Protein biosynthesis + 0.0030965 Putrescine + 0.0030965 Pyridoxal 5-phosphate + 0.0030965 Ubiquinone-8 + 0.0030965 Riboflavin + RNA transcription + 0.17946 L-serine + 0.0030965 Siroheme + 0.0030965 sulfate + 0.0030965 Spermidine + 0.0030965 5,6,7,8-Tetrahydrofolate + 0.0030965 Thiamine diphosphate + 0.21107 L-threonine + 0.047202 L-tryptophan + 0.12068 L-tyrosine + 0.025011 Undecaprenyl diphosphate + 0.090832 UTP + 0.35223 L-valine + 0.0030965 Zinc => 0.025011 Peptidoglycan polymer (n-1 subunits) + 40 ADP + 0.0030965 apoprotein + Produced biomass + 0.0030965 Cobinamide + 0.0030965 5,6-Dimethylbenzimidazole + 40 proton + 39.9969 hydrogenphosphate + 0.48459 Diphosphate